Generic genome-scale metabolic model of Homo sapiens (QuantitativeBiology/ai-hackathon-humangem): ROS detoxification
Organism: Homo sapiens
10 reactions and 4 genes.

- 2 H+ + 2 O2- → H2O2 + O2 in the cytosol. superoxide:superoxide oxidoreductase (EC 1.15.1.1), encoded by SOD3 or SOD2 or SOD1. PMID 17603022, 6240978, 7876265. Rhea 20696; KEGG R00275; MetaNetX MNXR191196.
- 2 H2O2 → 2 H2O + O2 in the cytosol. hydrogen-peroxide:hydrogen-peroxide oxidoreductase (EC 1.11.1.6), encoded by CAT. PMID 12054464, 1657986. Rhea 20310, 20309; KEGG R00009; MetaNetX MNXR96455.
- 2 H2O2 → 2 H2O + O2 in the mitochondria. hydrogen-peroxide:hydrogen-peroxide oxidoreductase (EC 1.11.1.6), encoded by CAT. PMID 12054464, 1657986. Rhea 20310, 20309; KEGG R00009; MetaNetX MNXR96455.
- bilirubin + bilirubin-bisglucuronoside → 2 bilirubin-monoglucuronoside in the endoplasmic reticulum. bilirubin-glucuronoside:bilirubin-glucuronoside D-glucuronosyltransferase, no gene assigned. Rhea 16885; KEGG R00062; MetaNetX MNXR151426.
- hydroxide ⇌ hydroxyl radical in the cytosol. hydroxide to hydroxyl radical conversion, no gene assigned.
- 2 H+ + 2 O2- → H2O2 + O2 in the extracellular. superoxide:superoxide oxidoreductase (EC 1.15.1.1), encoded by SOD3. Rhea 20697, 20696; KEGG R00275; MetaNetX MNXR191196.
- 2 H+ + 2 O2- → H2O2 + O2 in the mitochondria. superoxide:superoxide oxidoreductase (EC 1.15.1.1), encoded by SOD2. Rhea 20696; KEGG R00275; MetaNetX MNXR191196.
- 2 H+ + 2 O2- → H2O2 + O2 in the nucleus. superoxide:superoxide oxidoreductase (EC 1.15.1.1), encoded by SOD1. Rhea 20697, 20696; KEGG R00275; MetaNetX MNXR191196.
- 2 H+ + 2 O2- → H2O2 + O2 in the peroxisome. superoxide:superoxide oxidoreductase (EC 1.15.1.1), encoded by SOD1. Rhea 20697, 20696; KEGG R00275; MetaNetX MNXR191196.
- 2 H2O2 → 2 H2O + O2 in the endoplasmic reticulum. Catalase, no gene assigned. Rhea 20310, 20309; KEGG R00009; MetaNetX MNXR96455.

Genes: SOD3, SOD2, SOD1, CAT